A KEGG organism pathway
Organism: Azoarcus sp. KH32C (Prokaryotes > Bacteria > Betaproteobacteria > Azoarcus)
Projected from a reference pathway through KEGG orthologs, so not all of it need apply to this organism.

Genes
* AZKH_2708: sodium/potassium-transporting ATPase, alpha subunit [K01539; EC 7.2.2.13]
* eno (AZKH_2058): enolase [K01689; EC 4.2.1.11]
* eno (AZKH_2721): enolase [K01689; EC 4.2.1.11]

Name of this pathway: Cytoskeleton in muscle cells - Azoarcus sp. KH32C
KEGG pathway aza04820
Class: Cellular Processes > Cell motility
